One subsystem of eciML1515-basic (HanhanXioyoge/ECOMAP), a genome-scale metabolic model of Escherichia coli str. K-12 substr. MG1655: 18 reactions and 19 genes.
The model file names no subsystems; reactions are grouped by the subsystem or pathway that their identifiers have in BiGG, VMH, KEGG or MetaCyc, so a group may be only a fragment of its pathway.

reaction | equation | compartment | EC | gene rule | PMID
4-(2-Aminoethyl)-1,2-benzenediol:oxygen oxidoreductase(deaminating)(flavin-containing) | Dopamine [periplasm] + H2O [periplasm] + O2 [periplasm] + 0.864893 prot_pool [cytosol] -> 3,4-Dihydroxyphenylacetaldehyde [periplasm] + Hydrogen peroxide [periplasm] + Ammonium [periplasm] | several | 1.4.3.4, 1.4.9.2, 1.4.3.21, 1.4.99.4 | tynA [b1386] | -
Allantoinase | Allantoin + H2O + 0.0328056 prot_pool -> Allantoate + H+ | cytosol | 3.5.2.5 | allB [b0512] | -
Allantoate amidinohydrolase | Allantoate + H2O + 2 H+ + 0.705154 prot_pool -> CO2 + Ammonium + S-ureidoglycine | cytosol | - | allC [b0516] | -
Ureidoglycine aminohydrolase | H2O + S-ureidoglycine + 0.0104869 prot_pool -> Ammonium + (-)-Ureidoglycolate | cytosol | - | allE [b0515] | -
Ureidoglycolate hydrolase | H2O + 2 H+ + (-)-Ureidoglycolate + 0.00663236 prot_pool -> CO2 + Glyoxylate + 2 Ammonium | cytosol | 3.5.3.19, 3.5.1.116 | allA [b0505] | -
Carbamate kinase | ATP + CO2 + Ammonium + 0.0275549 prot_pool -> ADP + Carbamoyl phosphate + 2 H+ | cytosol | 2.7.2.2 | ybcF [b0521] | -
Carbamate kinase (reversible) | ADP + Carbamoyl phosphate + 2 H+ + 0.0275549 prot_pool -> ATP + CO2 + Ammonium | cytosol | 2.7.2.2 | ybcF [b0521] | -
Cyanate aminohydrolase | Cyanate + 3 H+ + Bicarbonate + 0.0543871 prot_pool -> 2 CO2 + Ammonium | cytosol | 4.2.1.104 | cynS [b0340] | -
NADH:flavorubredoxin oxidoreductase | H+ + NADH + 2 Nitric oxide + 0.0221384 prot_pool -> H2O + Nitrous oxide + NAD+ | cytosol | 1.7.1.14 | norW [b2711] and norV [b2710] | -
Nitrate reductase (Ubiquinol-8) | Nitrate [periplasm] + Ubiquinol-8 [cytosol] + 0.301817 prot_pool [cytosol] -> H2O [periplasm] + Nitrite [periplasm] + Ubiquinone-8 [cytosol] | several | - | napG [b2205] and napC [b2202] and napH [b2204] and (napA [b2206] and napB [b2203]) | -
Nitrite Reductase (Ubiquinole-8, periplasm) | 2 H+ [periplasm] + Nitrite [periplasm] + 3 Ubiquinol-8 [cytosol] + 0.0275774 prot_pool [cytosol] -> 2 H2O [periplasm] + Ammonium [periplasm] + 3 Ubiquinone-8 [cytosol] | several | - | nrfA [b4070] and nrfB [b4071] and nrfC [b4072] and nrfD [b4073] | -
Nitrite Reductase (Menaquinole-8, periplasm) | 2 H+ [periplasm] + 3 Menaquinol 8 [cytosol] + Nitrite [periplasm] + 0.0531849 prot_pool [cytosol] -> 2 H2O [periplasm] + 3 Menaquinone 8 [cytosol] + Ammonium [periplasm] | several | - | nrfA [b4070] and nrfB [b4071] and nrfC [b4072] and nrfD [b4073] | -
Nitrate reductase (Menaquinol-8) (periplasm) | Menaquinol 8 [cytosol] + Nitrate [periplasm] + 0.039418 prot_pool [cytosol] -> H2O [periplasm] + Menaquinone 8 [cytosol] + Nitrite [periplasm] | several | 1.7.99.4 | (napA [b2206] and napB [b2203]) and napC [b2202] | -
Nitric oxide dioxygenase | NADH + 2 Nitric oxide + 2 O2 + 0.0181874 prot_pool -> H+ + NAD+ + 2 Nitrate | cytosol | 1.14.12.17 | hmp [b2552] | -
Nitric oxide dioxygenase | NADPH + 2 Nitric oxide + 2 O2 + 0.0181874 prot_pool -> H+ + NADP+ + 2 Nitrate | cytosol | 1.14.12.17 | hmp [b2552] | -
Oxamate transcarbamoylase | Oxalureate + Phosphate -> Carbamoyl phosphate + Oxamate | cytosol | 2.1.3.5 | - | -
Phenethylamine oxidase | H2O [periplasm] + O2 [periplasm] + Phenethylamine [periplasm] + 1.89021 prot_pool [cytosol] -> Hydrogen peroxide [periplasm] + Ammonium [periplasm] + Phenylacetaldehyde [periplasm] | several | 1.4.3.4, 1.4.3.22, 1.4.3.21, 1.4.3.6 | tynA [b1386] | -
Tyramine:oxygen oxidoreductase(deaminating)(flavin-containing) (periplasm) | H2O [periplasm] + O2 [periplasm] + Tyramine [periplasm] + 0.292983 prot_pool [cytosol] -> 4-Hydroxyphenylacetaldehyde [periplasm] + Hydrogen peroxide [periplasm] + Ammonium [periplasm] | several | 1.4.3.4, 1.4.3.22, 1.4.9.2, 1.4.3.21, 1.4.99.4 | tynA [b1386] | -

Genes: tynA, allC, allB, ybcF, cynS, norW, norV, napG, napC, napH, napA, napB, hmp, nrfA, nrfB, nrfC, nrfD, allE, allA

Subsystem: Nitrogen metabolism